Ascorbate and aldarate metabolism in Homo sapiens
Subsystem of blankName (saracardoso/Metabolic_Models), a genome-scale metabolic model of Homo sapiens. It holds 11 reactions and 8 genes.

1. MAR06393
   hydroxide + monodehydroascorbate → dehydroascorbic acid + H2O  (cytosol)
   Evidence: PMID 11160563

2. MAR06394, EC 1.8.5.-
   ascorbate + lipoic acid ⇌ dehydroascorbic acid + dihydrolipoate  (cytosol)
   Evidence: PMID 11160563

3. MAR06396
   dehydroascorbic acid + H+ + NADPH → ascorbate + NADP+  (cytosol)
   Genes: GLRX2 or GLRX Closed in the default model.

4. MAR08619
   ascorbate + 2 H+ + 2 O2- → dehydroascorbic acid + 2 H2O2  (cytosol) Closed in the default model.

5. MAR08620
   dehydroascorbic acid + 2 GSH → ascorbate + GSSG  (cytosol) Closed in the default model.

6. MAR08621
   dehydroascorbic acid + H2O → 2,3-diketo-L-gulonate  (cytosol) Closed in the default model.

7. MAR08624
   2,3-diketo-L-gulonate + H2O2 → 2 H+ + oxalate + threonate  (cytosol) Closed in the default model.

8. MAR08345
   D-glucurono-6,3-lactone + H2O → glucuronate + H+  (endoplasmic reticulum) Closed in the default model.

9. MAR08346
   H2O + L-gulono-1,4-lactone → H+ + L-gulonate  (endoplasmic reticulum)
   Genes: RGN Closed in the default model.

10. MAR08348
   D-glucurono-6,3-lactone + H+ + NADPH → L-gulono-1,4-lactone + NADP+  (cytosol) Closed in the default model.

11. MAR08349, EC 1.2.1.3
   D-glucurono-6,3-lactone + 2 H2O + NAD+ → D-glucarate + 3 H+ + NADH  (cytosol)
   Genes: ALDH3A2 or ALDH2 or ALDH1B1 or ALDH9A1 or ALDH7A1 Closed in the default model.